filtered-Reactions.tbl (DriesClose/Validation-PaRMMoSaHN): PWY66-429
Organism: an organism or community that the file does not name
9 reactions and 4 genes.

reaction | equation | compartment | EC | gene rule | PMID
Octanoyl-[acyl-carrier protein]:malonyl-[acyl-carrier-protein] C-acyltransferase (decarboxylating) | H+ + Octanoyl-ACP + Malonyl-acyl-carrierprotein- -> CO2 + 3-oxodecanoyl-acp + ACP | cytosol | 2.3.1.180 | KDHFCO_09245 or KDHFCO_09265 or KDHFCO_09475 | -
acetyl-CoA:[acyl-carrier-protein] S-acetyltransferase | Acetyl-CoA + ACP <-> CoA + Acetyl-ACP | cytosol | 2.3.1.180 | KDHFCO_09265 or KDHFCO_09475 | -
Acyl-[acyl-carrier-protein]:malonyl-[acyl-carrier-protein] C-acyltransferase (decarboxylating) | H+ + Malonyl-acyl-carrierprotein- + Acetyl-ACP -> CO2 + Acetoacetyl-ACP + ACP | cytosol | 2.3.1.180 | KDHFCO_09245 or KDHFCO_09265 or KDHFCO_09475 | -
Malonyl-CoA:[acyl-carrier-protein] S-malonyltransferase | Malonyl-CoA + ACP -> CoA + Malonyl-acyl-carrierprotein- | cytosol | 2.3.1.39 | KDHFCO_09255 or KDHFCO_09475 | -
Tetradecanoyl-[acyl-carrier protein]:malonyl-[acyl-carrier-protein] C-acyltransferase (decarboxylating) | H+ + Myristoyl-ACP + Malonyl-acyl-carrierprotein- -> CO2 + 3-oxohexadecanoyl-acp + ACP | cytosol | 2.3.1.180 | KDHFCO_09245 or KDHFCO_09265 or KDHFCO_09475 | -
dodecanoyl-[acyl-carrier-protein]:malonyl-[acyl-carrier-protein] C-acyltransferase (decarboxylating) | H+ + Dodecanoyl-ACP + Malonyl-acyl-carrierprotein- -> CO2 + 3-oxotetradecanoyl-acp + ACP | cytosol | 2.3.1.180 | KDHFCO_09245 or KDHFCO_09265 or KDHFCO_09475 | -
butyryl-[acyl-carrier protein]:malonyl-[acyl-carrier-protein] C-acyltransferase (decarboxylating) | H+ + Butyryl-ACP + Malonyl-acyl-carrierprotein- -> CO2 + 3-Oxohexanoyl-[acp] + ACP | cytosol | 2.3.1.180 | KDHFCO_09245 or KDHFCO_09265 or KDHFCO_09475 | -
Decanoyl-[acyl-carrier protein]:malonyl-[acyl-carrier-protein] C-acyltransferase (decarboxylating) | H+ + Decanoyl-ACP + Malonyl-acyl-carrierprotein- -> CO2 + 3-oxododecanoyl-acp + ACP | cytosol | 2.3.1.180 | KDHFCO_09245 or KDHFCO_09265 or KDHFCO_09475 | -
hexanoyl-[acyl-carrier protein]:malonyl-[acyl-carrier-protein] C-acyltransferase (decarboxylating) | H+ + Hexanoyl-ACP + Malonyl-acyl-carrierprotein- -> CO2 + 3-oxooctanoyl-acp + ACP | cytosol | 2.3.1.180 | KDHFCO_09245 or KDHFCO_09265 or KDHFCO_09475 | -

Genes: KDHFCO_09245, KDHFCO_09265, KDHFCO_09475, KDHFCO_09255